Lactobacillus apis strain Hma11 (Tjmoutinho/Lactobacillus): Glycolysis / Gluconeogenesis
Organism: Lactobacillus apis
12 reactions and 21 genes.
The model file names no subsystems; reactions are grouped by the subsystem or pathway that their identifiers have in BiGG, VMH, KEGG or MetaCyc, so a group may be only a fragment of its pathway.

reaction | equation | compartment | EC | gene rule | PMID
Salicin 6-phosphate glucohydrolase | H2O + Salicin-6P -> beta-D-Glucose 6-phosphate + Saligenin | cytosol | 3.2.1.86 | (303541_._3_._peg_._1137 or 303541_._3_._peg_._1216 or 303541_._3_._peg_._1483 or 303541_._3_._peg_._1484 or 303541_._3_._peg_._466 or 303541_._3_._peg_._683 or 303541_._3_._peg_._693) or (303541_._3_._peg_._1137 or 303541_._3_._peg_._1216 or 303541_._3_._peg_._1483 or 303541_._3_._peg_._1484 or 303541_._3_._peg_._466 or 303541_._3_._peg_._683 or 303541_._3_._peg_._693) | -
beta-D-Glucose 6-phosphate ketol-isomerase | beta-D-Glucose 6-phosphate <-> D-fructose-6-phosphate | cytosol | 5.3.1.9 | 303541_._3_._peg_._675 | -
alpha-D-Glucose 6-phosphate ketol-isomerase | D-glucose-6-phosphate <-> beta-D-Glucose 6-phosphate | cytosol | 5.1.3.15, 5.3.1.9 | 303541_._3_._peg_._675 | -
D-Glyceraldehyde-3-phosphate:NAD+ oxidoreductase(phosphorylating) | NAD + Phosphate + Glyceraldehyde3-phosphate <-> NADH + H+ + 1,3-Bisphospho-D-glycerate | cytosol | 1.2.1.12, 1.2.1.59 | 303541_._3_._peg_._1510 or 303541_._3_._peg_._619 | -
ATP:3-phospho-D-glycerate 1-phosphotransferase | ATP + 3-Phosphoglycerate <-> ADP + 1,3-Bisphospho-D-glycerate | cytosol | 2.7.2.3 | 303541_._3_._peg_._620 | -
(S)-Lactate:NAD+ oxidoreductase | NAD + L-Lactate <-> NADH + Pyruvate + H+ | cytosol | 1.1.1.27 | (303541_._3_._peg_._1328 or 303541_._3_._peg_._345 or 303541_._3_._peg_._907) or (303541_._3_._peg_._1328 or 303541_._3_._peg_._345 or 303541_._3_._peg_._907) | -
ATP:pyruvate 2-O-phosphotransferase | ATP + Pyruvate <-> ADP + Phosphoenolpyruvate + H+ | cytosol | 2.7.1.40 | 303541_._3_._peg_._796 | -
2-phospho-D-glycerate hydro-lyase (phosphoenolpyruvate-forming) | 2-Phospho-D-glycerate <-> H2O + Phosphoenolpyruvate | cytosol | 4.2.1.11 | 303541_._3_._peg_._940 | -
D-glyceraldehyde-3-phosphate aldose-ketose-isomerase | Glyceraldehyde3-phosphate <-> Glycerone-phosphate | cytosol | 5.3.1.1 | 303541_._3_._peg_._621 | -
Arbutin 6-phosphate glucohydrolase | H2O + Arbutin-6P -> Quinol + beta-D-Glucose 6-phosphate | cytosol | 3.2.1.86 | (303541_._3_._peg_._1137 or 303541_._3_._peg_._1216 or 303541_._3_._peg_._1483 or 303541_._3_._peg_._1484 or 303541_._3_._peg_._466 or 303541_._3_._peg_._683 or 303541_._3_._peg_._693) or (303541_._3_._peg_._1137 or 303541_._3_._peg_._1216 or 303541_._3_._peg_._1483 or 303541_._3_._peg_._1484 or 303541_._3_._peg_._466 or 303541_._3_._peg_._683 or 303541_._3_._peg_._693) | -
2-Phospho-D-glycerate 2,3-phosphomutase | 2-Phospho-D-glycerate <-> 3-Phosphoglycerate | cytosol | 5.4.2.1, 5.4.2.11, 5.4.2.12 | 303541_._3_._peg_._1201 or 303541_._3_._peg_._1436 | -
alpha-D-Glucose 1-phosphate 1,6-phosphomutase | Glucose-1-phosphate <-> D-glucose-6-phosphate | cytosol | 5.4.2.2, 5.4.2.5 | 303541_._3_._peg_._602 or 303541_._3_._peg_._678 | -